Bifidobacterium_pseudocatenulatum (ChildrenGutMicrobialGEMs): Starch and sucrose metabolism
Organism: Bifidobacterium pseudocatenulatum
7 reactions.

1. Maltose alpha-D-glucosylmutase (rxn01134), EC 5.4.99.16
   Maltose <-> TRHL  (cyrosol)

2. Sucrose:orthophosphate alpha-D-glucosyltransferase (rxn00577), EC 2.4.1.7
   H+ + Phosphate + Sucrose <-> Glucose-1-phosphate + D-Fructose  (cyrosol)

3. Sucrose 6-phosphate fructohydrolase (rxn02760), EC 3.2.1.26
   H2O + 6-Phosphosucrose <-> D-Fructose + D-glucose-6-phosphate  (cyrosol)

4. ATP:alpha-D-glucose-1-phosphate adenyltransferase (rxn00695), EC 2.7.7.27
   ATP + Glucose-1-phosphate <-> PPi + ADPglucose  (cyrosol)

5. 1,4-beta-D-Glucan glucohydrolase (rxn00222), EC 3.2.1.21
   H2O + CELB -> 2 D-Glucose  (cyrosol)

6. beta-D-Glucoside glucohydrolase (rxn00020), EC 3.2.1.21
   H2O + CELB -> 2 beta-D-Glucose  (cyrosol)

7. alpha-D-Glucoside glucohydrolase (rxn00022), EC 3.2.1.20
   H2O + Maltose -> 2 D-Glucose  (cyrosol)